Skeletal Muscle ['T3(81459)'] (ACabbia/tissueModels-distance): Transport, Lysosomal (part 2 of 2)
Organism: an organism or community that the file does not name
30 reactions and 23 genes.
The model file names no subsystems; reactions are grouped by the subsystem or pathway that their identifiers have in BiGG, VMH, KEGG or MetaCyc, so a group may be only a fragment of its pathway.

reaction | equation | compartment | EC | gene rule | PMID
(continued) HGNC:863 and HGNC:864) or (HGNC:13527 and HGNC:16832 and HGNC:18264 and HGNC:18266 and HGNC:18303 and HGNC:18481 and HGNC:851 and HGNC:854 and HGNC:855 and HGNC:857 and HGNC:861 and HGNC:862 and HGNC:863) or (HGNC:13527 and HGNC:16832 and HGNC:18264 and HGNC:18266 and HGNC:18303 and HGNC:18481 and HGNC:851 and HGNC:854 and HGNC:855 and HGNC:857 and HGNC:861 and HGNC:863 and HGNC:864) or (HGNC:13527 and HGNC:16832 and HGNC:18264 and HGNC:18266 and HGNC:18303 and HGNC:851 and HGNC:853 and HGNC:855 and HGNC:857 and HGNC:861 and HGNC:862 and HGNC:863 and HGNC:865) or (HGNC:13527 and HGNC:16832 and HGNC:18264 and HGNC:18266 and HGNC:18303 and HGNC:851 and HGNC:853 and HGNC:855 and HGNC:857 and HGNC:861 and HGNC:862 and HGNC:863 and HGNC:866) or (HGNC:13527 and HGNC:16832 and HGNC:18264 and HGNC:18266 and HGNC:18303 and HGNC:851 and HGNC:853 and HGNC:855 and HGNC:857 and HGNC:861 and HGNC:863 and HGNC:864 and HGNC:865) or (HGNC:13527 and HGNC:16832 and HGNC:18264 and HGNC:18266 and HGNC:18303 and HGNC:851 and HGNC:853 and HGNC:855 and HGNC:857 and HGNC:861 and HGNC:863 and HGNC:864 and HGNC:866) or (HGNC:13527 and HGNC:16832 and HGNC:18264 and HGNC:18266 and HGNC:18303 and HGNC:851 and HGNC:854 and HGNC:855 and HGNC:857 and HGNC:861 and HGNC:862 and HGNC:863 and HGNC:865) or (HGNC:13527 and HGNC:16832 and HGNC:18264 and HGNC:18266 and HGNC:18303 and HGNC:851 and HGNC:854 and HGNC:855 and HGNC:857 and HGNC:861 and HGNC:862 and HGNC:863 and HGNC:866) or (HGNC:13527 and HGNC:16832 and HGNC:18264 and HGNC:18266 and HGNC:18303 and HGNC:851 and HGNC:854 and HGNC:855 and HGNC:857 and HGNC:861 and HGNC:863 and HGNC:864 and HGNC:865) or (HGNC:13527 and HGNC:16832 and HGNC:18264 and HGNC:18266 and HGNC:18303 and HGNC:851 and HGNC:854 and HGNC:855 and HGNC:857 and HGNC:861 and HGNC:863 and HGNC:864 and HGNC:866) or (HGNC:13527 and HGNC:16832 and HGNC:18265 and HGNC:18266 and HGNC:18303 and HGNC:18481 and HGNC:851 and HGNC:853 and HGNC:855 and HGNC:856 and HGNC:857 and HGNC:861 and HGNC:863) or (HGNC:13527 and HGNC:16832 and HGNC:18265 and HGNC:18266 and HGNC:18303 and HGNC:18481 and HGNC:851 and HGNC:854 and HGNC:855 and HGNC:856 and HGNC:857 and HGNC:861 and HGNC:863) or (HGNC:13527 and HGNC:16832 and HGNC:18265 and HGNC:18266 and HGNC:18303 and HGNC:851 and HGNC:853 and HGNC:855 and HGNC:856 and HGNC:857 and HGNC:861 and HGNC:863 and HGNC:865) or (HGNC:13527 and HGNC:16832 and HGNC:18265 and HGNC:18266 and HGNC:18303 and HGNC:851 and HGNC:853 and HGNC:855 and HGNC:856 and HGNC:857 and HGNC:861 and HGNC:863 and HGNC:866) or (HGNC:13527 and HGNC:16832 and HGNC:18265 and HGNC:18266 and HGNC:18303 and HGNC:851 and HGNC:854 and HGNC:855 and HGNC:856 and HGNC:857 and HGNC:861 and HGNC:863 and HGNC:865) or (HGNC:13527 and HGNC:16832 and HGNC:18265 and HGNC:18266 and HGNC:18303 and HGNC:851 and HGNC:854 and HGNC:855 and HGNC:856 and HGNC:857 and HGNC:861 and HGNC:863 and HGNC:866) or (HGNC:13527 and HGNC:16832 and HGNC:18266 and HGNC:18303 and HGNC:18481 and HGNC:851 and HGNC:853 and HGNC:855 and HGNC:856 and HGNC:857 and HGNC:861 and HGNC:862 and HGNC:863) or (HGNC:13527 and HGNC:16832 and HGNC:18266 and HGNC:18303 and HGNC:18481 and HGNC:851 and HGNC:853 and HGNC:855 and HGNC:856 and HGNC:857 and HGNC:861 and HGNC:863 and HGNC:864) or (HGNC:13527 and HGNC:16832 and HGNC:18266 and HGNC:18303 and HGNC:18481 and HGNC:851 and HGNC:854 and HGNC:855 and HGNC:856 and HGNC:857 and HGNC:861 and HGNC:862 and HGNC:863) or (HGNC:13527 and HGNC:16832 and HGNC:18266 and HGNC:18303 and HGNC:18481 and HGNC:851 and HGNC:854 and HGNC:855 and HGNC:856 and HGNC:857 and HGNC:861 and HGNC:863 and HGNC:864) or (HGNC:13527 and HGNC:16832 and HGNC:18266 and HGNC:18303 and HGNC:851 and HGNC:853 and HGNC:855 and HGNC:856 and HGNC:857 and HGNC:861 and HGNC:862 and HGNC:863 and HGNC:865) or (HGNC:13527 and HGNC:16832 and HGNC:18266 and HGNC:18303 and HGNC:851 and HGNC:853 and HGNC:855 and HGNC:856 and HGNC:857 and HGNC:861 and HGNC:862 and HGNC:863 and HGNC:866) or (HGNC:13527 and HGNC:16832 and HGNC:18266 and HGNC:18303 and HGNC:851 and HGNC:853 and HGNC:855 and HGNC:856 and HGNC:857 and HGNC:861 and HGNC:863 and HGNC:864 and HGNC:865) or (HGNC:13527 and HGNC:16832 and HGNC:18266 and HGNC:18303 and HGNC:851 and HGNC:853 and HGNC:855 and HGNC:856 and HGNC:857 and HGNC:861 and HGNC:863 and HGNC:864 and HGNC:866) or (HGNC:13527 and HGNC:16832 and HGNC:18266 and HGNC:18303 and HGNC:851 and HGNC:854 and HGNC:855 and HGNC:856 and HGNC:857 and HGNC:861 and HGNC:862 and HGNC:863 and HGNC:865) or (HGNC:13527 and HGNC:16832 and HGNC:18266 and HGNC:18303 and HGNC:851 and HGNC:854 and HGNC:855 and HGNC:856 and HGNC:857 and HGNC:861 and HGNC:862 and HGNC:863 and HGNC:866) or (HGNC:13527 and HGNC:16832 and HGNC:18266 and HGNC:18303 and HGNC:851 and HGNC:854 and HGNC:855 and HGNC:856 and HGNC:857 and HGNC:861 and HGNC:863 and HGNC:864 and HGNC:865) or (HGNC:13527 and HGNC:16832 and HGNC:18266 and HGNC:18303 and HGNC:851 and HGNC:854 and HGNC:855 and HGNC:856 and HGNC:857 and HGNC:861 and HGNC:863 and HGNC:864 and HGNC:866) | -
COAtl: CoA transport in lysosome via diffusion | coenzyme A(4-) [cytoplasm] <=> coenzyme A(4-) [lysosome] | several | - | - | -
DPCOAtl: dephospho-CoA transport from lysosome via diffusion | 3'-dephospho-CoA(2-) [lysosome] <=> 3'-dephospho-CoA(2-) [cytoplasm] | several | - | - | -
FUCtly: L-fucose efflux from lysosome | L-fucose [lysosome] => L-fucose [cytoplasm] | several | - | - | -
GALGLUSIDEtl: galgluside hs intracellular transport | beta-D-galactosyl-(1->4)-beta-D-glucosyl-(1<->1)-N-acylsphingosine [cytoplasm] <=> beta-D-galactosyl-(1->4)-beta-D-glucosyl-(1<->1)-N-acylsphingosine [lysosome] | several | - | - | -
GALSIDEtl: galactocerebroside intracellular transport | N-acyl-beta-D-galactosylsphingosine [cytoplasm] <=> N-acyl-beta-D-galactosylsphingosine [lysosome] | several | - | - | -
GALtly: galactose efflux from lysosome | D-galactose [lysosome] => D-galactose [cytoplasm] | several | - | - | -
GLCtly: glucose efflux from lysosome | D-glucopyranose [lysosome] => D-glucopyranose [cytoplasm] | several | - | - | -
GLCURtly: glucuronate transport into lysososme | D-glucuronate [cytoplasm] + H+ [cytoplasm] <=> D-glucuronate [lysosome] + H+ [lysosome] | several | - | HGNC:10933 | -
H2Otly: H2O transport, lysosomal | H2O [cytoplasm] <=> H2O [lysosome] | several | - | - | -
HAtly: hyaluronan transport, extracellular to lysosome | hyaluronic acid [extracellular space] => hyaluronic acid [lysosome] | several | 3.2.1.35 | - | -
KSII_CORE2tly: keratan sulfate II (core 2) transport, extracellular to lysosome | keratan sulfate II (core 2-linked) [extracellular space] => keratan sulfate II (core 2-linked) [lysosome] | several | - | - | -
KSII_CORE4tly: keratan sulfate II (core 4) transport, extracellular to lysosome | keratan sulfate II (core 4-linked) [extracellular space] => keratan sulfate II (core 4-linked) [lysosome] | several | - | - | -
KSItly: keratan sulfate I transport, extracellular to lysosome | keratan sulfate I [extracellular space] => keratan sulfate I [lysosome] | several | - | - | -
MANtly: mannose efflux from lysosome | D-mannose [lysosome] => D-mannose [cytoplasm] | several | - | - | -
N2M2NMASNtly: n2m2nmasn transport, extracellular to lysosome | N-Acetyl-beta-D-glucosaminyl-1,2-alpha-D-mannosyl-1,3-(N-acetyl-beta-D-glucosaminyl-1,2-alpha-D-mannosyl-1,6)-(N-acetyl-beta-D-glucosaminyl-1,4)-beta-D-mannosyl-1,4-N-acetyl-beta-D-glucosaminyl-R [extracellular space] => N-Acetyl-beta-D-glucosaminyl-1,2-alpha-D-mannosyl-1,3-(N-acetyl-beta-D-glucosaminyl-1,2-alpha-D-mannosyl-1,6)-(N-acetyl-beta-D-glucosaminyl-1,4)-beta-D-mannosyl-1,4-N-acetyl-beta-D-glucosaminyl-R [lysosome] | several | - | - | -
Rtotaltl: fatty acid intracellular transport | fatty acid anion [cytoplasm] <=> fatty acid anion [lysosome] | several | - | - | -
S2L2FN2M2MASNtly: s2l2fn2m2masn transport, extracellular to lysosome | PA6 [extracellular space] => PA6 [lysosome] | several | - | - | -
S2L2N2M2MASNtly: s2l2n2m2masn transport, extracellular to lysosome | de-Fuc form of PA6 [extracellular space] => de-Fuc form of PA6 [lysosome] | several | - | - | -
SO4tl: Sulfate transport (lysosome) | sulfate [lysosome] <=> sulfate [cytoplasm] | several | - | - | -
SPHINGStl: sphingosine intracellular transport | sphingosine(1+) [cytoplasm] <=> sphingosine(1+) [lysosome] | several | - | - | -
UDPACGALtl: udpacgal intracellular transport | UDP-N-acetyl-D-galactosamine(2-) [cytoplasm] <=> UDP-N-acetyl-D-galactosamine(2-) [lysosome] | several | - | - | -
UDPtl: udp intracellular transport | UDP(3-) [cytoplasm] <=> UDP(3-) [lysosome] | several | - | - | -
r0986: Vesicular transport | linoleate [lysosome] => linoleate [endoplasmic reticulum] | several | - | - | -
r0987: Vesicular transport | linoleate [lysosome] <=> linoleate [cytoplasm] | several | - | - | -
r1150: Facilitated diffusion | phosphate [lysosome] => phosphate [cytoplasm] | several | - | - | -
r1299: Vesicular transport | gamma-linolenate [cytoplasm] => gamma-linolenate [lysosome] | several | - | - | -
r1298: Vesicular transport | gamma-linolenate [lysosome] => gamma-linolenate [endoplasmic reticulum] | several | - | - | -